modelPP_PHO (edkerk/pcSecYeastSpecies): Reactions with no subsystem (part 79 of 129)
Organism: Komagataella phaffii GS115
18092 reactions and 849 genes.

13920. PAS_chr3_0929_ERNG_FLIII_NG_Rot2p_complex ER Glycan trimming III (PAS_chr3_0929_ERNG_FLIII_NG_sec_Rot2p_complex)
   2 H2O + PAS_chr3_0929_G1M9 => 2 D-Glucose + PAS_chr3_0929_M9  (endoplasmic reticulum)

13921. PAS_chr3_0929_ERNG_FLIV_NG_Mns1p_complex ER demanosylation I (PAS_chr3_0929_ERNG_FLIV_NG_sec_Mns1p_complex)
   2 H2O + PAS_chr3_0929_M9 => 2 D-Mannose + PAS_chr3_0929_M8  (endoplasmic reticulum)

13922. PAS_chr3_0929_M8_s_COPII_normal_ERGL1A_sec_Sec12p_Sar1p_Sec23p_Sec24p_Erv29p_Bet1p_Bos1p_complex Pre budding complex forming for soluble proteins (PAS_chr3_0929_COPII_normal_ERGL1A_sec_Sec12p_Sar1p_Sec23p_Sec24p_Erv29p_Bet1p_Bos1p_complex)
   H2O + GTP + PAS_chr3_0929_M8 => Phosphate + H+ + GDP + PAS_chr3_0929_M8_COP_coated  (endoplasmic reticulum)

13923. PAS_chr3_0929_M8_s_COPII_normal_ERGL1A_sec_Sec12p_Sar1p_Shl23p_Lst1p_Erv29p_Bet1p_Bos1p_complex Pre budding complex forming for soluble proteins (PAS_chr3_0929_COPII_normal_ERGL1A_sec_Sec12p_Sar1p_Shl23p_Lst1p_Erv29p_Bet1p_Bos1p_complex)
   H2O + GTP + PAS_chr3_0929_M8 => Phosphate + H+ + GDP + PAS_chr3_0929_M8_COP_coated  (endoplasmic reticulum)

13924. PAS chr3 0929 M9 ERAD misfold sec Kar2p complex (PAS_chr3_0929_misfold_ERAD_sec_Kar2p_complex)
   36 ATP + 36 H2O + PAS_chr3_0929_M9 => 36 ADP + 36 Phosphate + 36 H+ + PAS_chr3_0929_M9_misf  (endoplasmic reticulum)

13925. PAS chr3 0929 M9 ERAD2B (PAS_chr3_0929_ERAD2B)
   PAS_chr3_0929_M9_misf => PAS_chr3_0929_M9_misf_G1  (endoplasmic reticulum)

13926. PAS_chr3_0929_M9_ER demanosylation_s_ERAD3A_sec_Mns1p_complex (PAS_chr3_0929_ERAD3A_sec_Mns1p_complex)
   2 H2O + PAS_chr3_0929_M9_misf_G1 => 2 D-Mannose + PAS_chr3_0929_M9_misf_G2  (endoplasmic reticulum)

13927. PAS_chr3_0929_M9_ERNG_FL_NG_Htm1p_Pdi1P complex ER demanosylation (PAS_chr3_0929_ERAD4A_sec_Mnl1p_Pdi1p_complex)
   2 H2O + PAS_chr3_0929_M9_misf_G2 => 2 D-Mannose + PAS_chr3_0929_M9_misf_G3  (endoplasmic reticulum)

13928. PAS chr3 0929 M9 GPImisfoldII (PAS_chr3_0929_ERAD5B)
   PAS_chr3_0929_M9_misf_G3 => PAS_chr3_0929_M9_misf_G4  (endoplasmic reticulum)

13929. PAS_chr3_0929_M9_Survaliancecplx formation of misfoled protein_Yos9p_Hrd3p_Hrd1p_Usa1p_Der1p (PAS_chr3_0929_ERADL_sec_Ubc6p_Ubc7p_Yos9p_Hrd1p_Hrd3p_Der1p_Usa1p_complex)
   PAS_chr3_0929_M9_misf_G4 => PAS_chr3_0929_M9_misf_G5  (endoplasmic reticulum)

13930. PAS chr3 0929 M9 cycle accumulation (PAS_chr3_0929_cycle_accumulation)
   PAS_chr3_0929_M9_misf => PAS_chr3_0929_M9_misf2  (endoplasmic reticulum)

13931. PAS chr3 0929 M9 cycle accumulation sec acc kar2p complex (PAS_chr3_0929_cycle_accumulation_sec_acc_Kar2p_complex)
   360 ATP + 360 H2O + PAS_chr3_0929_M9_misf2 => 360 ADP + 360 Phosphate + 360 H+ + PAS_chr3_0929_M9_misfolding_acc  (endoplasmic reticulum)

13932. PAS_chr3_0932 folding into c (PAS_chr3_0932_folding_c)
   PAS_chr3_0932_peptide => PAS_chr3_0932_folding  (cytoplasm)

13933. PAS_chr3_0932 Misfolding (PAS_chr3_0932_misfold_c)
   PAS_chr3_0932_folding => PAS_chr3_0932_misfolding  (cytoplasm)

13934. PAS_chr3_0932 Misfolding (PAS_chr3_0932_degradation_misfolding_c)
   PAS_chr3_0932_misfolding => PAS_chr3_0932_subunit  (cytoplasm)

13935. r_PAS_chr3_0932_subunit_degradation
   474 H2O + 474 ATP + PAS_chr3_0932_subunit => 474 H+ + 474 Phosphate + 11 L-Glutamine + 24 L-Glutamate + 474 ADP + 5 L-Methionine + 12 L-Serine + 35 L-Alanine + 23 L-Aspartate + 31 Glycine + 18 L-Asparagine + 14 L-Arginine + 5 L-Tryptophan + 7 L-Phenylalanine + 31 L-Lysine + 17 L-Tyrosine + 18 L-Threonine + 2 L-Cysteine + 32 L-Leucine + 11 L-Histidine + 35 L-Valine + 14 L-Proline + 21 L-Isoleucine  (cytoplasm)

13936. PAS_chr3_0936 folding into c (PAS_chr3_0936_folding_c)
   PAS_chr3_0936_peptide => PAS_chr3_0936_folding  (cytoplasm)

13937. PAS_chr3_0936 Misfolding (PAS_chr3_0936_misfold_c)
   PAS_chr3_0936_folding => PAS_chr3_0936_misfolding  (cytoplasm)

13938. PAS_chr3_0936 Misfolding (PAS_chr3_0936_degradation_misfolding_c)
   PAS_chr3_0936_misfolding => PAS_chr3_0936_subunit  (cytoplasm)

13939. r_PAS_chr3_0936_subunit_degradation
   477 H2O + 477 ATP + PAS_chr3_0936_subunit => 477 H+ + 477 Phosphate + 11 L-Glutamine + 24 L-Glutamate + 477 ADP + 7 L-Methionine + 22 L-Serine + 24 L-Alanine + 27 L-Aspartate + 33 Glycine + 16 L-Asparagine + 23 L-Arginine + 3 L-Tryptophan + 10 L-Phenylalanine + 23 L-Lysine + 6 L-Tyrosine + 18 L-Threonine + 6 L-Cysteine + 34 L-Leucine + 12 L-Histidine + 23 L-Valine + 17 L-Proline + 29 L-Isoleucine  (cytoplasm)

13940. PAS_chr3_0939_Post_translation_PSTA_sec_RAC_complex
   PAS_chr3_0939_peptide => PAS_chr3_0939_translocate_1  (cytoplasm)

13941. PAS_chr3_0939_Post_translation_PSTA_sec_Ssa1_Ydj1_Snl1_complex
   H2O + ATP + PAS_chr3_0939_translocate_1 => H+ + Phosphate + ADP + PAS_chr3_0939_translocate_2  (cytoplasm)

13942. PAS_chr3_0939_Post_translation_PSTA_sec_SEC61SEC63C_complex
   PAS_chr3_0939_translocate_2 => PAS_chr3_0939_translocate_3  (cytoplasm)

13943. PAS_chr3_0943 folding into c (PAS_chr3_0943_folding_c)
   PAS_chr3_0943_peptide => PAS_chr3_0943_folding  (cytoplasm)

13944. PAS_chr3_0943 Misfolding (PAS_chr3_0943_misfold_c)
   PAS_chr3_0943_folding => PAS_chr3_0943_misfolding  (cytoplasm)

13945. PAS_chr3_0943 Misfolding (PAS_chr3_0943_degradation_misfolding_c)
   PAS_chr3_0943_misfolding => PAS_chr3_0943_subunit  (cytoplasm)

13946. r_PAS_chr3_0943_subunit_degradation
   422 H2O + 422 ATP + PAS_chr3_0943_subunit => 422 H+ + 422 Phosphate + 13 L-Glutamine + 24 L-Glutamate + 422 ADP + 7 L-Methionine + 21 L-Serine + 19 L-Alanine + 24 L-Aspartate + 24 Glycine + 12 L-Asparagine + 23 L-Arginine + 8 L-Tryptophan + 18 L-Phenylalanine + 16 L-Lysine + 9 L-Tyrosine + 15 L-Threonine + 3 L-Cysteine + 28 L-Leucine + 13 L-Histidine + 15 L-Valine + 18 L-Proline + 16 L-Isoleucine  (cytoplasm)

13947. PAS_chr3_0944 signal peptide recognition (PAS_chr3_0944_co_translation_TC_sec_SRPC_complex)
   PAS_chr3_0944_peptide => PAS_chr3_0944_translocate_1  (cytoplasm)

13948. PAS_chr3_0944 signal peptide recognition (PAS_chr3_0944_co_translation_TC_sec_SRC_complex)
   PAS_chr3_0944_translocate_1 => PAS_chr3_0944_translocate_2  (cytoplasm)

13949. Biding of PAS_chr3_0944-SRPC-SRC to the translocator SEC61C SRCPC and SRC dissociation (PAS_chr3_0944_co_translation_TC_sec_SEC61C_complex)
   2 H2O + 2 GTP + PAS_chr3_0944_translocate_2 => H+ + 2 Phosphate + 2 GDP + PAS_chr3_0944_translocate_3  (cytoplasm)

13950. Biding of PAS_chr3_0944-SRPC-SRC to the translocator SEC61C alternative SRCPC and SRC dissociation (PAS_chr3_0944_co_translation_TC_sec_SSH1C_complex)
   2 H2O + 2 GTP + PAS_chr3_0944_translocate_2 => H+ + 2 Phosphate + 2 GDP + PAS_chr3_0944_translocate_3  (cytoplasm)

13951. PAS_chr3_0944_OG_EROG_Pmt2p_Pmt5p_Pmt1p_Pmt6p_Pmt4p_complex ER O-glycosylation (PAS_chr3_0944_OG_EROG_sec_Pmt2p_Pmt5p_Pmt1p_Pmt6p_Pmt4p_complex)
   Dolichyl phosphate D-mannose + PAS_chr3_0944 => Dolichyl phosphate + PAS_chr3_0944_OG_M1  (endoplasmic reticulum)

13952. PAS chr3 0944 OG M1 ERAD misfold sec Kar2p complex (PAS_chr3_0944_misfold_ERAD_sec_Kar2p_complex)
   5 ATP + 5 H2O + PAS_chr3_0944_OG_M1 => 5 ADP + 5 Phosphate + 5 H+ + PAS_chr3_0944_OG_M1_misf  (endoplasmic reticulum)

13953. PAS chr3 0944 OG M1 ERAD2B (PAS_chr3_0944_ERAD2B)
   PAS_chr3_0944_OG_M1_misf => PAS_chr3_0944_OG_M1_misf_G1  (endoplasmic reticulum)

13954. PAS_chr3_0944_OG_M1_ER no real function3 (PAS_chr3_0944_ERAD3B)
   PAS_chr3_0944_OG_M1_misf_G1 => PAS_chr3_0944_OG_M1_misf_G2  (endoplasmic reticulum)

13955. PAS_chr3_0944_OG_M1_ER no real function4 (PAS_chr3_0944_ERAD4B)
   PAS_chr3_0944_OG_M1_misf_G2 => PAS_chr3_0944_OG_M1_misf_G3  (endoplasmic reticulum)

13956. PAS chr3 0944 OG M1 GPImisfoldII (PAS_chr3_0944_ERAD5B)
   PAS_chr3_0944_OG_M1_misf_G3 => PAS_chr3_0944_OG_M1_misf_G4  (endoplasmic reticulum)

13957. PAS chr3 0944 OG M1 sec Ubc6p Ubc7p Hrd1p Hrd3p Der1p complex (PAS_chr3_0944_ERADM_sec_Ubc6p_Ubc7p_Hrd1p_Hrd3p_Der1p_complex)
   PAS_chr3_0944_OG_M1_misf_G4 => PAS_chr3_0944_OG_M1_misf_G5  (endoplasmic reticulum)

13958. PAS chr3 0944 OG M1 ERADM2 sec Ubc6p Ubc7p Doa10p complex (PAS_chr3_0944_ERADM2_sec_Ubc6p_Ubc7p_Doa10p_complex)
   PAS_chr3_0944_OG_M1_misf_G4 => PAS_chr3_0944_OG_M1_misf_G5  (endoplasmic reticulum)

13959. PAS chr3 0944 OG M1 cycle accumulation (PAS_chr3_0944_cycle_accumulation)
   PAS_chr3_0944_OG_M1_misf => PAS_chr3_0944_OG_M1_misf2  (endoplasmic reticulum)

13960. PAS chr3 0944 OG M1 cycle accumulation sec acc kar2p complex (PAS_chr3_0944_cycle_accumulation_sec_acc_Kar2p_complex)
   50 ATP + 50 H2O + PAS_chr3_0944_OG_M1_misf2 => 50 ADP + 50 Phosphate + 50 H+ + PAS_chr3_0944_OG_M1_misfolding_acc  (endoplasmic reticulum)

13961. PAS_chr3_0944_OG_M1_COPII_TransM_ERGL1B_sec_Sec12p_Sar1p_Sec23p_Sec24p_Bet1p_Bos1p_complex Pre budding complex forming for soluble proteins (PAS_chr3_0944_COPII_TransM_ERGL1B_sec_Sec12p_Sar1p_Sec23p_Sec24p_Bet1p_Bos1p_complex)
   H2O + GTP + PAS_chr3_0944_OG_M1 => Phosphate + H+ + GDP + PAS_chr3_0944_OG_M1_COP_coated  (endoplasmic reticulum)

13962. PAS_chr3_0944_OG_M1_COPII_TransM_ERGL1B_sec_Sec12p_Sar1p_Shl23p_Lst1p_Bet1p_Bos1p_complex Pre budding complex forming for soluble proteins (PAS_chr3_0944_COPII_TransM_ERGL1B_sec_Sec12p_Sar1p_Shl23p_Lst1p_Bet1p_Bos1p_complex)
   H2O + GTP + PAS_chr3_0944_OG_M1 => Phosphate + H+ + GDP + PAS_chr3_0944_OG_M1_COP_coated  (endoplasmic reticulum)

13963. PAS_chr3_0949 folding into c (PAS_chr3_0949_folding_c)
   PAS_chr3_0949_peptide => PAS_chr3_0949_folding  (cytoplasm)

13964. PAS_chr3_0949 Misfolding (PAS_chr3_0949_misfold_c)
   PAS_chr3_0949_folding => PAS_chr3_0949_misfolding  (cytoplasm)

13965. PAS_chr3_0949 Misfolding (PAS_chr3_0949_degradation_misfolding_c)
   PAS_chr3_0949_misfolding => PAS_chr3_0949_subunit  (cytoplasm)

13966. r_PAS_chr3_0949_subunit_degradation
   764 H2O + 764 ATP + PAS_chr3_0949_subunit => 764 H+ + 764 Phosphate + 25 L-Glutamine + 55 L-Glutamate + 764 ADP + 20 L-Methionine + 15 L-Serine + 41 L-Alanine + 42 L-Aspartate + 36 Glycine + 21 L-Asparagine + 38 L-Arginine + 2 L-Tryptophan + 30 L-Phenylalanine + 44 L-Lysine + 20 L-Tyrosine + 39 L-Threonine + 7 L-Cysteine + 52 L-Leucine + 14 L-Histidine + 25 L-Valine + 31 L-Proline + 32 L-Isoleucine  (cytoplasm)

13967. PAS_chr3_0951 folding into c (PAS_chr3_0951_folding_c)
   PAS_chr3_0951_peptide => PAS_chr3_0951_folding  (cytoplasm)

13968. PAS_chr3_0951 Misfolding (PAS_chr3_0951_misfold_c)
   PAS_chr3_0951_folding => PAS_chr3_0951_misfolding  (cytoplasm)

13969. PAS_chr3_0951 Misfolding (PAS_chr3_0951_degradation_misfolding_c)
   PAS_chr3_0951_misfolding => PAS_chr3_0951_subunit  (cytoplasm)

13970. r_PAS_chr3_0951_subunit_degradation
   322 H2O + 322 ATP + PAS_chr3_0951_subunit => 322 H+ + 322 Phosphate + 11 L-Glutamine + 16 L-Glutamate + 322 ADP + 3 L-Methionine + 13 L-Serine + 23 L-Alanine + 16 L-Aspartate + 18 Glycine + 14 L-Asparagine + 9 L-Arginine + 2 L-Tryptophan + 10 L-Phenylalanine + 20 L-Lysine + 6 L-Tyrosine + 13 L-Threonine + L-Cysteine + 17 L-Leucine + 3 L-Histidine + 29 L-Valine + 8 L-Proline + 17 L-Isoleucine  (cytoplasm)

13971. PAS_chr3_0954 folding into c (PAS_chr3_0954_folding_c)
   PAS_chr3_0954_peptide => PAS_chr3_0954_folding  (cytoplasm)

13972. PAS_chr3_0954 Misfolding (PAS_chr3_0954_misfold_c)
   PAS_chr3_0954_folding => PAS_chr3_0954_misfolding  (cytoplasm)

13973. PAS_chr3_0954 Misfolding (PAS_chr3_0954_degradation_misfolding_c)
   PAS_chr3_0954_misfolding => PAS_chr3_0954_subunit  (cytoplasm)

13974. r_PAS_chr3_0954_subunit_degradation
   469 H2O + 469 ATP + PAS_chr3_0954_subunit => 469 H+ + 469 Phosphate + 19 L-Glutamine + 24 L-Glutamate + 469 ADP + 12 L-Methionine + 17 L-Serine + 21 L-Alanine + 22 L-Aspartate + 31 Glycine + 8 L-Asparagine + 18 L-Arginine + 8 L-Tryptophan + 21 L-Phenylalanine + 25 L-Lysine + 9 L-Tyrosine + 14 L-Threonine + 4 L-Cysteine + 35 L-Leucine + 7 L-Histidine + 21 L-Valine + 20 L-Proline + 26 L-Isoleucine  (cytoplasm)

13975. PAS_chr3_0957_Post_translation_PSTA_sec_RAC_complex
   PAS_chr3_0957_peptide => PAS_chr3_0957_translocate_1  (cytoplasm)

13976. PAS_chr3_0957_Post_translation_PSTA_sec_Ssa1_Ydj1_Snl1_complex
   H2O + ATP + PAS_chr3_0957_translocate_1 => H+ + Phosphate + ADP + PAS_chr3_0957_translocate_2  (cytoplasm)

13977. PAS_chr3_0957_Post_translation_PSTA_sec_SEC61SEC63C_complex
   PAS_chr3_0957_translocate_2 => PAS_chr3_0957_translocate_3  (cytoplasm)

13978. PAS_chr3_0962 folding into c (PAS_chr3_0962_folding_c)
   PAS_chr3_0962_peptide => PAS_chr3_0962_folding  (cytoplasm)

13979. PAS_chr3_0962 Misfolding (PAS_chr3_0962_misfold_c)
   PAS_chr3_0962_folding => PAS_chr3_0962_misfolding  (cytoplasm)

13980. PAS_chr3_0962 Misfolding (PAS_chr3_0962_degradation_misfolding_c)
   PAS_chr3_0962_misfolding => PAS_chr3_0962_subunit  (cytoplasm)

13981. r_PAS_chr3_0962_subunit_degradation
   631 H2O + 631 ATP + PAS_chr3_0962_subunit => 631 H+ + 631 Phosphate + 20 L-Glutamine + 35 L-Glutamate + 631 ADP + 11 L-Methionine + 33 L-Serine + 34 L-Alanine + 26 L-Aspartate + 35 Glycine + 18 L-Asparagine + 17 L-Arginine + 4 L-Tryptophan + 16 L-Phenylalanine + 35 L-Lysine + 15 L-Tyrosine + 28 L-Threonine + 4 L-Cysteine + 44 L-Leucine + 12 L-Histidine + 36 L-Valine + 20 L-Proline + 44 L-Isoleucine  (cytoplasm)

13982. PAS_chr3_0965 folding into c (PAS_chr3_0965_folding_c)
   PAS_chr3_0965_peptide => PAS_chr3_0965_folding  (cytoplasm)

13983. PAS_chr3_0965 Misfolding (PAS_chr3_0965_misfold_c)
   PAS_chr3_0965_folding => PAS_chr3_0965_misfolding  (cytoplasm)

13984. PAS_chr3_0965 Misfolding (PAS_chr3_0965_degradation_misfolding_c)
   PAS_chr3_0965_misfolding => PAS_chr3_0965_subunit  (cytoplasm)

13985. r_PAS_chr3_0965_subunit_degradation
   722 H2O + 722 ATP + PAS_chr3_0965_subunit => 722 H+ + 722 Phosphate + 13 L-Glutamine + 35 L-Glutamate + 722 ADP + 10 L-Methionine + 45 L-Serine + 29 L-Alanine + 36 L-Aspartate + 29 Glycine + 35 L-Asparagine + 21 L-Arginine + 7 L-Tryptophan + 23 L-Phenylalanine + 38 L-Lysine + 20 L-Tyrosine + 32 L-Threonine + 9 L-Cysteine + 61 L-Leucine + 17 L-Histidine + 35 L-Valine + 23 L-Proline + 39 L-Isoleucine  (cytoplasm)

13986. PAS_chr3_0987 folding into c (PAS_chr3_0987_folding_c)
   PAS_chr3_0987_peptide => PAS_chr3_0987_folding  (cytoplasm)

13987. PAS_chr3_0987 Misfolding (PAS_chr3_0987_misfold_c)
   PAS_chr3_0987_folding => PAS_chr3_0987_misfolding  (cytoplasm)

13988. PAS_chr3_0987 Misfolding (PAS_chr3_0987_degradation_misfolding_c)
   PAS_chr3_0987_misfolding => PAS_chr3_0987_subunit  (cytoplasm)

13989. r_PAS_chr3_0987_subunit_degradation
   646 H2O + 646 ATP + PAS_chr3_0987_subunit => 646 H+ + 646 Phosphate + 14 L-Glutamine + 35 L-Glutamate + 646 ADP + 6 L-Methionine + 20 L-Serine + 49 L-Alanine + 25 L-Aspartate + 47 Glycine + 24 L-Asparagine + 12 L-Arginine + 6 L-Tryptophan + 25 L-Phenylalanine + 38 L-Lysine + 16 L-Tyrosine + 31 L-Threonine + 9 L-Cysteine + 40 L-Leucine + 8 L-Histidine + 39 L-Valine + 21 L-Proline + 33 L-Isoleucine  (cytoplasm)

13990. PAS_chr3_0996 folding into c (PAS_chr3_0996_folding_c)
   PAS_chr3_0996_peptide => PAS_chr3_0996_folding  (cytoplasm)

13991. PAS_chr3_0996 Misfolding (PAS_chr3_0996_misfold_c)
   PAS_chr3_0996_folding => PAS_chr3_0996_misfolding  (cytoplasm)

13992. PAS_chr3_0996 Misfolding (PAS_chr3_0996_degradation_misfolding_c)
   PAS_chr3_0996_misfolding => PAS_chr3_0996_subunit  (cytoplasm)

13993. r_PAS_chr3_0996_subunit_degradation
   387 H2O + 387 ATP + PAS_chr3_0996_subunit => 387 H+ + 387 Phosphate + 11 L-Glutamine + 15 L-Glutamate + 387 ADP + 12 L-Methionine + 11 L-Serine + 11 L-Alanine + 25 L-Aspartate + 22 Glycine + 9 L-Asparagine + 16 L-Arginine + 4 L-Tryptophan + 18 L-Phenylalanine + 22 L-Lysine + 12 L-Tyrosine + 18 L-Threonine + 8 L-Cysteine + 25 L-Leucine + 10 L-Histidine + 17 L-Valine + 18 L-Proline + 15 L-Isoleucine  (cytoplasm)

13994. PAS_chr3_0999_Post_translation_PSTA_sec_RAC_complex
   PAS_chr3_0999_peptide => PAS_chr3_0999_translocate_1  (cytoplasm)

13995. PAS_chr3_0999_Post_translation_PSTA_sec_Ssa1_Ydj1_Snl1_complex
   H2O + ATP + PAS_chr3_0999_translocate_1 => H+ + Phosphate + ADP + PAS_chr3_0999_translocate_2  (cytoplasm)

13996. PAS_chr3_0999_Post_translation_PSTA_sec_SEC61SEC63C_complex
   PAS_chr3_0999_translocate_2 => PAS_chr3_0999_translocate_3  (cytoplasm)

13997. PAS_chr3_0999_OG_EROG_Pmt2p_Pmt5p_Pmt1p_Pmt6p_Pmt4p_complex ER O-glycosylation (PAS_chr3_0999_OG_EROG_sec_Pmt2p_Pmt5p_Pmt1p_Pmt6p_Pmt4p_complex)
   Dolichyl phosphate D-mannose + PAS_chr3_0999 => Dolichyl phosphate + PAS_chr3_0999_OG_M1  (endoplasmic reticulum)

13998. PAS_chr3_0999_OG_M1_ERNG_NG_OSTC_complex ER N-glycosylation (PAS_chr3_0999_ERNG_NG_sec_OSTC_complex)
   (Glc)3(GlcNAc)2(Man)9(PP-Dol)1 + PAS_chr3_0999_OG_M1 => Dolichyl phosphate + PAS_chr3_0999_OG_M1_G3M9  (endoplasmic reticulum)

13999. PAS_chr3_0999_OG_M1_ERNG_FLI_NG_Cwh41p_complex ER Glycan trimming I (PAS_chr3_0999_ERNG_FLI_NG_sec_Cwh41p_complex)
   H2O + PAS_chr3_0999_OG_M1_G3M9 => D-Glucose + PAS_chr3_0999_OG_M1_G2M9  (endoplasmic reticulum)

14000. PAS_chr3_0999_OG_M1_ERNG_FLII_NG_Rot2p_complex ER Glycan trimming II (PAS_chr3_0999_ERNG_FLII_NG_sec_Rot2p_complex)
   H2O + PAS_chr3_0999_OG_M1_G2M9 => D-Glucose + PAS_chr3_0999_OG_M1_G1M9  (endoplasmic reticulum)

14001. PAS_chr3_0999_OG_M1_ERNG_FLIII_NG_Rot2p_complex ER Glycan trimming III (PAS_chr3_0999_ERNG_FLIII_NG_sec_Rot2p_complex)
   H2O + PAS_chr3_0999_OG_M1_G1M9 => D-Glucose + PAS_chr3_0999_OG_M1_M9  (endoplasmic reticulum)

14002. PAS_chr3_0999_OG_M1_ERNG_FLIV_NG_Mns1p_complex ER demanosylation I (PAS_chr3_0999_ERNG_FLIV_NG_sec_Mns1p_complex)
   H2O + PAS_chr3_0999_OG_M1_M9 => D-Mannose + PAS_chr3_0999_OG_M1_M8  (endoplasmic reticulum)

14003. PAS_chr3_0999_OG_M1_M8_COPII_TransM_ERGL1B_sec_Sec12p_Sar1p_Sec23p_Sec24p_Bet1p_Bos1p_complex Pre budding complex forming for soluble proteins (PAS_chr3_0999_COPII_TransM_ERGL1B_sec_Sec12p_Sar1p_Sec23p_Sec24p_Bet1p_Bos1p_complex)
   H2O + GTP + PAS_chr3_0999_OG_M1_M8 => Phosphate + H+ + GDP + PAS_chr3_0999_OG_M1_M8_COP_coated  (endoplasmic reticulum)

14004. PAS_chr3_0999_OG_M1_M8_COPII_TransM_ERGL1B_sec_Sec12p_Sar1p_Shl23p_Lst1p_Bet1p_Bos1p_complex Pre budding complex forming for soluble proteins (PAS_chr3_0999_COPII_TransM_ERGL1B_sec_Sec12p_Sar1p_Shl23p_Lst1p_Bet1p_Bos1p_complex)
   H2O + GTP + PAS_chr3_0999_OG_M1_M8 => Phosphate + H+ + GDP + PAS_chr3_0999_OG_M1_M8_COP_coated  (endoplasmic reticulum)

14005. PAS chr3 0999 OG M1 M9 ERAD misfold sec Kar2p complex (PAS_chr3_0999_misfold_ERAD_sec_Kar2p_complex)
   14 ATP + 14 H2O + PAS_chr3_0999_OG_M1_M9 => 14 ADP + 14 Phosphate + 14 H+ + PAS_chr3_0999_OG_M1_M9_misf  (endoplasmic reticulum)

14006. PAS chr3 0999 OG M1 M9 ERAD2B (PAS_chr3_0999_ERAD2B)
   PAS_chr3_0999_OG_M1_M9_misf => PAS_chr3_0999_OG_M1_M9_misf_G1  (endoplasmic reticulum)

14007. PAS_chr3_0999_OG_M1_M9_ER demanosylation_s_ERAD3A_sec_Mns1p_complex (PAS_chr3_0999_ERAD3A_sec_Mns1p_complex)
   H2O + PAS_chr3_0999_OG_M1_M9_misf_G1 => D-Mannose + PAS_chr3_0999_OG_M1_M9_misf_G2  (endoplasmic reticulum)

14008. PAS_chr3_0999_OG_M1_M9_ERNG_FL_NG_Htm1p_Pdi1P complex ER demanosylation (PAS_chr3_0999_ERAD4A_sec_Mnl1p_Pdi1p_complex)
   H2O + PAS_chr3_0999_OG_M1_M9_misf_G2 => D-Mannose + PAS_chr3_0999_OG_M1_M9_misf_G3  (endoplasmic reticulum)

14009. PAS chr3 0999 OG M1 M9 GPImisfoldII (PAS_chr3_0999_ERAD5B)
   PAS_chr3_0999_OG_M1_M9_misf_G3 => PAS_chr3_0999_OG_M1_M9_misf_G4  (endoplasmic reticulum)

14010. PAS chr3 0999 OG M1 M9 sec Ubc6p Ubc7p Hrd1p Hrd3p Der1p complex (PAS_chr3_0999_ERADM_sec_Ubc6p_Ubc7p_Hrd1p_Hrd3p_Der1p_complex)
   PAS_chr3_0999_OG_M1_M9_misf_G4 => PAS_chr3_0999_OG_M1_M9_misf_G5  (endoplasmic reticulum)

14011. PAS chr3 0999 OG M1 M9 ERADM2 sec Ubc6p Ubc7p Doa10p complex (PAS_chr3_0999_ERADM2_sec_Ubc6p_Ubc7p_Doa10p_complex)
   PAS_chr3_0999_OG_M1_M9_misf_G4 => PAS_chr3_0999_OG_M1_M9_misf_G5  (endoplasmic reticulum)

14012. PAS chr3 0999 OG M1 M9 cycle accumulation (PAS_chr3_0999_cycle_accumulation)
   PAS_chr3_0999_OG_M1_M9_misf => PAS_chr3_0999_OG_M1_M9_misf2  (endoplasmic reticulum)

14013. PAS chr3 0999 OG M1 M9 cycle accumulation sec acc kar2p complex (PAS_chr3_0999_cycle_accumulation_sec_acc_Kar2p_complex)
   140 ATP + 140 H2O + PAS_chr3_0999_OG_M1_M9_misf2 => 140 ADP + 140 Phosphate + 140 H+ + PAS_chr3_0999_OG_M1_M9_misfolding_acc  (endoplasmic reticulum)

14014. PAS_chr3_1002 folding into c (PAS_chr3_1002_folding_c)
   PAS_chr3_1002_peptide => PAS_chr3_1002_folding  (cytoplasm)

14015. PAS_chr3_1002 Misfolding (PAS_chr3_1002_misfold_c)
   PAS_chr3_1002_folding => PAS_chr3_1002_misfolding  (cytoplasm)

14016. PAS_chr3_1002 Misfolding (PAS_chr3_1002_degradation_misfolding_c)
   PAS_chr3_1002_misfolding => PAS_chr3_1002_subunit  (cytoplasm)

14017. r_PAS_chr3_1002_subunit_degradation
   323 H2O + 323 ATP + PAS_chr3_1002_subunit => 323 H+ + 323 Phosphate + 8 L-Glutamine + 21 L-Glutamate + 323 ADP + 4 L-Methionine + 11 L-Serine + 13 L-Alanine + 20 L-Aspartate + 12 Glycine + 15 L-Asparagine + 10 L-Arginine + 4 L-Tryptophan + 13 L-Phenylalanine + 16 L-Lysine + 11 L-Tyrosine + 8 L-Threonine + 3 L-Cysteine + 31 L-Leucine + 9 L-Histidine + 17 L-Valine + 12 L-Proline + 12 L-Isoleucine  (cytoplasm)

14018. PAS_chr3_1006 folding into c (PAS_chr3_1006_folding_c)
   PAS_chr3_1006_peptide => PAS_chr3_1006_folding  (cytoplasm)

14019. PAS_chr3_1006 Misfolding (PAS_chr3_1006_misfold_c)
   PAS_chr3_1006_folding => PAS_chr3_1006_misfolding  (cytoplasm)

14020. PAS_chr3_1006 Misfolding (PAS_chr3_1006_degradation_misfolding_c)
   PAS_chr3_1006_misfolding => PAS_chr3_1006_subunit  (cytoplasm)

14021. r_PAS_chr3_1006_subunit_degradation
   494 H2O + 494 ATP + PAS_chr3_1006_subunit => 494 H+ + 494 Phosphate + 12 L-Glutamine + 33 L-Glutamate + 494 ADP + 13 L-Methionine + 35 L-Serine + 23 L-Alanine + 32 L-Aspartate + 18 Glycine + 20 L-Asparagine + 9 L-Arginine + 2 L-Tryptophan + 18 L-Phenylalanine + 31 L-Lysine + 14 L-Tyrosine + 25 L-Threonine + 5 L-Cysteine + 30 L-Leucine + 5 L-Histidine + 22 L-Valine + 11 L-Proline + 23 L-Isoleucine  (cytoplasm)

14022. PAS_chr3_1007 folding into c (PAS_chr3_1007_folding_c)
   PAS_chr3_1007_peptide => PAS_chr3_1007_folding  (cytoplasm)

14023. PAS_chr3_1007 Misfolding (PAS_chr3_1007_misfold_c)
   PAS_chr3_1007_folding => PAS_chr3_1007_misfolding  (cytoplasm)

14024. PAS_chr3_1007 Misfolding (PAS_chr3_1007_degradation_misfolding_c)
   PAS_chr3_1007_misfolding => PAS_chr3_1007_subunit  (cytoplasm)

14025. r_PAS_chr3_1007_subunit_degradation
   436 H2O + 436 ATP + PAS_chr3_1007_subunit => 436 H+ + 436 Phosphate + 16 L-Glutamine + 26 L-Glutamate + 436 ADP + 12 L-Methionine + 20 L-Serine + 14 L-Alanine + 24 L-Aspartate + 19 Glycine + 20 L-Asparagine + 14 L-Arginine + 3 L-Tryptophan + 15 L-Phenylalanine + 24 L-Lysine + 12 L-Tyrosine + 18 L-Threonine + 2 L-Cysteine + 36 L-Leucine + 11 L-Histidine + 17 L-Valine + 10 L-Proline + 24 L-Isoleucine  (cytoplasm)

14026. PAS_chr3_1011_Post_translation_PSTA_sec_RAC_complex
   PAS_chr3_1011_peptide => PAS_chr3_1011_translocate_1  (cytoplasm)

14027. PAS_chr3_1011_Post_translation_PSTA_sec_Ssa1_Ydj1_Snl1_complex
   H2O + ATP + PAS_chr3_1011_translocate_1 => H+ + Phosphate + ADP + PAS_chr3_1011_translocate_2  (cytoplasm)

14028. PAS_chr3_1011_Post_translation_PSTA_sec_SEC61SEC63C_complex
   PAS_chr3_1011_translocate_2 => PAS_chr3_1011_translocate_3  (cytoplasm)

14029. PAS_chr3_1024 folding into c (PAS_chr3_1024_folding_c)
   PAS_chr3_1024_peptide => PAS_chr3_1024_folding  (cytoplasm)

14030. PAS_chr3_1024 Misfolding (PAS_chr3_1024_misfold_c)
   PAS_chr3_1024_folding => PAS_chr3_1024_misfolding  (cytoplasm)

14031. PAS_chr3_1024 Misfolding (PAS_chr3_1024_degradation_misfolding_c)
   PAS_chr3_1024_misfolding => PAS_chr3_1024_subunit  (cytoplasm)

14032. r_PAS_chr3_1024_subunit_degradation
   2779 H2O + 2779 ATP + PAS_chr3_1024_subunit => 2779 H+ + 2779 Phosphate + 68 L-Glutamine + 159 L-Glutamate + 2779 ADP + 51 L-Methionine + 134 L-Serine + 154 L-Alanine + 116 L-Aspartate + 185 Glycine + 108 L-Asparagine + 114 L-Arginine + 26 L-Tryptophan + 74 L-Phenylalanine + 133 L-Lysine + 64 L-Tyrosine + 107 L-Threonine + 41 L-Cysteine + 181 L-Leucine + 48 L-Histidine + 133 L-Valine + 101 L-Proline + 142 L-Isoleucine  (cytoplasm)

14033. PAS_chr3_1025 folding into c (PAS_chr3_1025_folding_c)
   PAS_chr3_1025_peptide => PAS_chr3_1025_folding  (cytoplasm)

14034. PAS_chr3_1025 Misfolding (PAS_chr3_1025_misfold_c)
   PAS_chr3_1025_folding => PAS_chr3_1025_misfolding  (cytoplasm)

14035. PAS_chr3_1025 Misfolding (PAS_chr3_1025_degradation_misfolding_c)
   PAS_chr3_1025_misfolding => PAS_chr3_1025_subunit  (cytoplasm)

14036. r_PAS_chr3_1025_subunit_degradation
   598 H2O + 598 ATP + PAS_chr3_1025_subunit => 598 H+ + 598 Phosphate + 26 L-Glutamine + 32 L-Glutamate + 598 ADP + 5 L-Methionine + 33 L-Serine + 16 L-Alanine + 28 L-Aspartate + 26 Glycine + 17 L-Asparagine + 21 L-Arginine + 7 L-Tryptophan + 23 L-Phenylalanine + 40 L-Lysine + 17 L-Tyrosine + 22 L-Threonine + 5 L-Cysteine + 54 L-Leucine + 11 L-Histidine + 36 L-Valine + 19 L-Proline + 23 L-Isoleucine  (cytoplasm)

14037. PAS_chr3_1028 folding into c (PAS_chr3_1028_folding_c)
   PAS_chr3_1028_peptide => PAS_chr3_1028_folding  (cytoplasm)

14038. PAS_chr3_1028 Misfolding (PAS_chr3_1028_misfold_c)
   PAS_chr3_1028_folding => PAS_chr3_1028_misfolding  (cytoplasm)

14039. PAS_chr3_1028 Misfolding (PAS_chr3_1028_degradation_misfolding_c)
   PAS_chr3_1028_misfolding => PAS_chr3_1028_subunit  (cytoplasm)

14040. r_PAS_chr3_1028_subunit_degradation
   492 H2O + 492 ATP + PAS_chr3_1028_subunit => 492 H+ + 492 Phosphate + 10 L-Glutamine + 21 L-Glutamate + 492 ADP + 7 L-Methionine + 22 L-Serine + 29 L-Alanine + 24 L-Aspartate + 45 Glycine + 10 L-Asparagine + 13 L-Arginine + 4 L-Tryptophan + 16 L-Phenylalanine + 27 L-Lysine + 8 L-Tyrosine + 25 L-Threonine + 15 L-Cysteine + 20 L-Leucine + 10 L-Histidine + 36 L-Valine + 10 L-Proline + 28 L-Isoleucine  (cytoplasm)

14041. PAS_chr3_1031 folding into c (PAS_chr3_1031_folding_c)
   PAS_chr3_1031_peptide => PAS_chr3_1031_folding  (cytoplasm)

14042. PAS_chr3_1031 Misfolding (PAS_chr3_1031_misfold_c)
   PAS_chr3_1031_folding => PAS_chr3_1031_misfolding  (cytoplasm)

14043. PAS_chr3_1031 Misfolding (PAS_chr3_1031_degradation_misfolding_c)
   PAS_chr3_1031_misfolding => PAS_chr3_1031_subunit  (cytoplasm)

14044. r_PAS_chr3_1031_subunit_degradation
   513 H2O + 513 ATP + PAS_chr3_1031_subunit => 513 H+ + 513 Phosphate + 11 L-Glutamine + 40 L-Glutamate + 513 ADP + 9 L-Methionine + 33 L-Serine + 23 L-Alanine + 34 L-Aspartate + 21 Glycine + 26 L-Asparagine + 18 L-Arginine + 7 L-Tryptophan + 9 L-Phenylalanine + 23 L-Lysine + 3 L-Tyrosine + 24 L-Threonine + 2 L-Cysteine + 34 L-Leucine + 13 L-Histidine + 20 L-Valine + 21 L-Proline + 25 L-Isoleucine  (cytoplasm)

14045. PAS_chr3_1033 signal peptide recognition (PAS_chr3_1033_co_translation_TC_sec_SRPC_complex)
   PAS_chr3_1033_peptide => PAS_chr3_1033_translocate_1  (cytoplasm)

14046. PAS_chr3_1033 signal peptide recognition (PAS_chr3_1033_co_translation_TC_sec_SRC_complex)
   PAS_chr3_1033_translocate_1 => PAS_chr3_1033_translocate_2  (cytoplasm)

14047. Biding of PAS_chr3_1033-SRPC-SRC to the translocator SEC61C SRCPC and SRC dissociation (PAS_chr3_1033_co_translation_TC_sec_SEC61C_complex)
   2 H2O + 2 GTP + PAS_chr3_1033_translocate_2 => H+ + 2 Phosphate + 2 GDP + PAS_chr3_1033_translocate_3  (cytoplasm)

14048. Biding of PAS_chr3_1033-SRPC-SRC to the translocator SEC61C alternative SRCPC and SRC dissociation (PAS_chr3_1033_co_translation_TC_sec_SSH1C_complex)
   2 H2O + 2 GTP + PAS_chr3_1033_translocate_2 => H+ + 2 Phosphate + 2 GDP + PAS_chr3_1033_translocate_3  (cytoplasm)

14049. PAS_chr3_1033_OG_EROG_Pmt2p_Pmt5p_Pmt1p_Pmt6p_Pmt4p_complex ER O-glycosylation (PAS_chr3_1033_OG_EROG_sec_Pmt2p_Pmt5p_Pmt1p_Pmt6p_Pmt4p_complex)
   2 Dolichyl phosphate D-mannose + PAS_chr3_1033 => 2 Dolichyl phosphate + PAS_chr3_1033_OG_M1  (endoplasmic reticulum)

14050. PAS chr3 1033 OG M1 ERAD misfold sec Kar2p complex (PAS_chr3_1033_misfold_ERAD_sec_Kar2p_complex)
   9 ATP + 9 H2O + PAS_chr3_1033_OG_M1 => 9 ADP + 9 Phosphate + 9 H+ + PAS_chr3_1033_OG_M1_misf  (endoplasmic reticulum)

14051. PAS chr3 1033 OG M1 ERAD2B (PAS_chr3_1033_ERAD2B)
   PAS_chr3_1033_OG_M1_misf => PAS_chr3_1033_OG_M1_misf_G1  (endoplasmic reticulum)

14052. PAS_chr3_1033_OG_M1_ER no real function3 (PAS_chr3_1033_ERAD3B)
   PAS_chr3_1033_OG_M1_misf_G1 => PAS_chr3_1033_OG_M1_misf_G2  (endoplasmic reticulum)

14053. PAS_chr3_1033_OG_M1_ER no real function4 (PAS_chr3_1033_ERAD4B)
   PAS_chr3_1033_OG_M1_misf_G2 => PAS_chr3_1033_OG_M1_misf_G3  (endoplasmic reticulum)

14054. PAS chr3 1033 OG M1 GPImisfoldII (PAS_chr3_1033_ERAD5B)
   PAS_chr3_1033_OG_M1_misf_G3 => PAS_chr3_1033_OG_M1_misf_G4  (endoplasmic reticulum)

14055. PAS_chr3_1033_OG_M1_Survaliancecplx formation of misfoled protein_Yos9p_Hrd3p_Hrd1p_Usa1p_Der1p (PAS_chr3_1033_ERADL_sec_Ubc6p_Ubc7p_Yos9p_Hrd1p_Hrd3p_Der1p_Usa1p_complex)
   PAS_chr3_1033_OG_M1_misf_G4 => PAS_chr3_1033_OG_M1_misf_G5  (endoplasmic reticulum)

14056. PAS chr3 1033 OG M1 cycle accumulation (PAS_chr3_1033_cycle_accumulation)
   PAS_chr3_1033_OG_M1_misf => PAS_chr3_1033_OG_M1_misf2  (endoplasmic reticulum)

14057. PAS chr3 1033 OG M1 cycle accumulation sec acc kar2p complex (PAS_chr3_1033_cycle_accumulation_sec_acc_Kar2p_complex)
   90 ATP + 90 H2O + PAS_chr3_1033_OG_M1_misf2 => 90 ADP + 90 Phosphate + 90 H+ + PAS_chr3_1033_OG_M1_misfolding_acc  (endoplasmic reticulum)

14058. PAS_chr3_1033_OG_M1_s_COPII_normal_ERGL1A_sec_Sec12p_Sar1p_Sec23p_Sec24p_Erv29p_Bet1p_Bos1p_complex Pre budding complex forming for soluble proteins (PAS_chr3_1033_COPII_normal_ERGL1A_sec_Sec12p_Sar1p_Sec23p_Sec24p_Erv29p_Bet1p_Bos1p_complex)
   H2O + GTP + PAS_chr3_1033_OG_M1 => Phosphate + H+ + GDP + PAS_chr3_1033_OG_M1_COP_coated  (endoplasmic reticulum)

14059. PAS_chr3_1033_OG_M1_s_COPII_normal_ERGL1A_sec_Sec12p_Sar1p_Shl23p_Lst1p_Erv29p_Bet1p_Bos1p_complex Pre budding complex forming for soluble proteins (PAS_chr3_1033_COPII_normal_ERGL1A_sec_Sec12p_Sar1p_Shl23p_Lst1p_Erv29p_Bet1p_Bos1p_complex)
   H2O + GTP + PAS_chr3_1033_OG_M1 => Phosphate + H+ + GDP + PAS_chr3_1033_OG_M1_COP_coated  (endoplasmic reticulum)

14060. PAS_chr3_1037 folding into c (PAS_chr3_1037_folding_c)
   PAS_chr3_1037_peptide => PAS_chr3_1037_folding  (cytoplasm)

14061. PAS_chr3_1037 Misfolding (PAS_chr3_1037_misfold_c)
   PAS_chr3_1037_folding => PAS_chr3_1037_misfolding  (cytoplasm)

14062. PAS_chr3_1037 Misfolding (PAS_chr3_1037_degradation_misfolding_c)
   PAS_chr3_1037_misfolding => PAS_chr3_1037_subunit  (cytoplasm)

14063. r_PAS_chr3_1037_subunit_degradation
   209 H2O + 209 ATP + PAS_chr3_1037_subunit => 209 H+ + 209 Phosphate + 6 L-Glutamine + 12 L-Glutamate + 209 ADP + 6 L-Methionine + 8 L-Serine + 16 L-Alanine + 8 L-Aspartate + 13 Glycine + 5 L-Asparagine + 7 L-Arginine + 2 L-Tryptophan + 5 L-Phenylalanine + 11 L-Lysine + 3 L-Tyrosine + 5 L-Threonine + 2 L-Cysteine + 15 L-Leucine + 6 L-Histidine + 13 L-Valine + 6 L-Proline + 13 L-Isoleucine  (cytoplasm)

14064. PAS_chr3_1040_Post_translation_PSTA_sec_RAC_complex
   PAS_chr3_1040_peptide => PAS_chr3_1040_translocate_1  (cytoplasm)

14065. PAS_chr3_1040_Post_translation_PSTA_sec_Ssa1_Ydj1_Snl1_complex
   H2O + ATP + PAS_chr3_1040_translocate_1 => H+ + Phosphate + ADP + PAS_chr3_1040_translocate_2  (cytoplasm)

14066. PAS_chr3_1040_Post_translation_PSTA_sec_SEC61SEC63C_complex
   PAS_chr3_1040_translocate_2 => PAS_chr3_1040_translocate_3  (cytoplasm)

14067. PAS_chr3_1084 folding into c (PAS_chr3_1084_folding_c)
   PAS_chr3_1084_peptide => PAS_chr3_1084_folding  (cytoplasm)

14068. PAS_chr3_1084 Misfolding (PAS_chr3_1084_misfold_c)
   PAS_chr3_1084_folding => PAS_chr3_1084_misfolding  (cytoplasm)

14069. PAS_chr3_1084 Misfolding (PAS_chr3_1084_degradation_misfolding_c)
   PAS_chr3_1084_misfolding => PAS_chr3_1084_subunit  (cytoplasm)

14070. r_PAS_chr3_1084_subunit_degradation
   1838 H2O + 1838 ATP + PAS_chr3_1084_subunit => 1838 H+ + 1838 Phosphate + 53 L-Glutamine + 90 L-Glutamate + 1838 ADP + 26 L-Methionine + 118 L-Serine + 102 L-Alanine + 96 L-Aspartate + 94 Glycine + 73 L-Asparagine + 59 L-Arginine + 16 L-Tryptophan + 57 L-Phenylalanine + 85 L-Lysine + 50 L-Tyrosine + 67 L-Threonine + 9 L-Cysteine + 165 L-Leucine + 31 L-Histidine + 100 L-Valine + 56 L-Proline + 68 L-Isoleucine  (cytoplasm)

14071. PAS_chr3_1091 folding into c (PAS_chr3_1091_folding_c)
   PAS_chr3_1091_peptide => PAS_chr3_1091_folding  (cytoplasm)

14072. PAS_chr3_1091 Misfolding (PAS_chr3_1091_misfold_c)
   PAS_chr3_1091_folding => PAS_chr3_1091_misfolding  (cytoplasm)

14073. PAS_chr3_1091 Misfolding (PAS_chr3_1091_degradation_misfolding_c)
   PAS_chr3_1091_misfolding => PAS_chr3_1091_subunit  (cytoplasm)

14074. r_PAS_chr3_1091_subunit_degradation
   761 H2O + 761 ATP + PAS_chr3_1091_subunit => 761 H+ + 761 Phosphate + 18 L-Glutamine + 42 L-Glutamate + 761 ADP + 13 L-Methionine + 57 L-Serine + 31 L-Alanine + 32 L-Aspartate + 29 Glycine + 27 L-Asparagine + 30 L-Arginine + 3 L-Tryptophan + 23 L-Phenylalanine + 48 L-Lysine + 16 L-Tyrosine + 36 L-Threonine + 7 L-Cysteine + 47 L-Leucine + 30 L-Histidine + 32 L-Valine + 33 L-Proline + 33 L-Isoleucine  (cytoplasm)

14075. PAS_chr3_1093_Post_translation_PSTA_sec_RAC_complex
   PAS_chr3_1093_peptide => PAS_chr3_1093_translocate_1  (cytoplasm)

14076. PAS_chr3_1093_Post_translation_PSTA_sec_Ssa1_Ydj1_Snl1_complex
   H2O + ATP + PAS_chr3_1093_translocate_1 => H+ + Phosphate + ADP + PAS_chr3_1093_translocate_2  (cytoplasm)

14077. PAS_chr3_1093_Post_translation_PSTA_sec_SEC61SEC63C_complex
   PAS_chr3_1093_translocate_2 => PAS_chr3_1093_translocate_3  (cytoplasm)

14078. PAS_chr3_1093_ERNG_NG_OSTC_complex ER N-glycosylation (PAS_chr3_1093_ERNG_NG_sec_OSTC_complex)
   2 (Glc)3(GlcNAc)2(Man)9(PP-Dol)1 + PAS_chr3_1093 => 2 Dolichyl phosphate + PAS_chr3_1093_G3M9  (endoplasmic reticulum)

14079. PAS_chr3_1093_ERNG_FLI_NG_Cwh41p_complex ER Glycan trimming I (PAS_chr3_1093_ERNG_FLI_NG_sec_Cwh41p_complex)
   2 H2O + PAS_chr3_1093_G3M9 => 2 D-Glucose + PAS_chr3_1093_G2M9  (endoplasmic reticulum)

14080. PAS_chr3_1093_ERNG_FLII_NG_Rot2p_complex ER Glycan trimming II (PAS_chr3_1093_ERNG_FLII_NG_sec_Rot2p_complex)
   2 H2O + PAS_chr3_1093_G2M9 => 2 D-Glucose + PAS_chr3_1093_G1M9  (endoplasmic reticulum)

14081. PAS_chr3_1093_ERNG_FLIII_NG_Rot2p_complex ER Glycan trimming III (PAS_chr3_1093_ERNG_FLIII_NG_sec_Rot2p_complex)
   2 H2O + PAS_chr3_1093_G1M9 => 2 D-Glucose + PAS_chr3_1093_M9  (endoplasmic reticulum)

14082. PAS_chr3_1093_ERNG_FLIV_NG_Mns1p_complex ER demanosylation I (PAS_chr3_1093_ERNG_FLIV_NG_sec_Mns1p_complex)
   2 H2O + PAS_chr3_1093_M9 => 2 D-Mannose + PAS_chr3_1093_M8  (endoplasmic reticulum)

14083. PAS_chr3_1093_M8_COPII_TransM_ERGL1B_sec_Sec12p_Sar1p_Sec23p_Sec24p_Bet1p_Bos1p_complex Pre budding complex forming for soluble proteins (PAS_chr3_1093_COPII_TransM_ERGL1B_sec_Sec12p_Sar1p_Sec23p_Sec24p_Bet1p_Bos1p_complex)
   H2O + GTP + PAS_chr3_1093_M8 => Phosphate + H+ + GDP + PAS_chr3_1093_M8_COP_coated  (endoplasmic reticulum)

14084. PAS_chr3_1093_M8_COPII_TransM_ERGL1B_sec_Sec12p_Sar1p_Shl23p_Lst1p_Bet1p_Bos1p_complex Pre budding complex forming for soluble proteins (PAS_chr3_1093_COPII_TransM_ERGL1B_sec_Sec12p_Sar1p_Shl23p_Lst1p_Bet1p_Bos1p_complex)
   H2O + GTP + PAS_chr3_1093_M8 => Phosphate + H+ + GDP + PAS_chr3_1093_M8_COP_coated  (endoplasmic reticulum)

14085. PAS chr3 1093 M9 ERAD misfold sec Kar2p complex (PAS_chr3_1093_misfold_ERAD_sec_Kar2p_complex)
   20 ATP + 20 H2O + PAS_chr3_1093_M9 => 20 ADP + 20 Phosphate + 20 H+ + PAS_chr3_1093_M9_misf  (endoplasmic reticulum)

14086. PAS chr3 1093 M9 ERAD2B (PAS_chr3_1093_ERAD2B)
   PAS_chr3_1093_M9_misf => PAS_chr3_1093_M9_misf_G1  (endoplasmic reticulum)

14087. PAS_chr3_1093_M9_ER demanosylation_s_ERAD3A_sec_Mns1p_complex (PAS_chr3_1093_ERAD3A_sec_Mns1p_complex)
   2 H2O + PAS_chr3_1093_M9_misf_G1 => 2 D-Mannose + PAS_chr3_1093_M9_misf_G2  (endoplasmic reticulum)

14088. PAS_chr3_1093_M9_ERNG_FL_NG_Htm1p_Pdi1P complex ER demanosylation (PAS_chr3_1093_ERAD4A_sec_Mnl1p_Pdi1p_complex)
   2 H2O + PAS_chr3_1093_M9_misf_G2 => 2 D-Mannose + PAS_chr3_1093_M9_misf_G3  (endoplasmic reticulum)

14089. PAS chr3 1093 M9 GPImisfoldII (PAS_chr3_1093_ERAD5B)
   PAS_chr3_1093_M9_misf_G3 => PAS_chr3_1093_M9_misf_G4  (endoplasmic reticulum)

14090. PAS chr3 1093 M9 sec Ubc6p Ubc7p Hrd1p Hrd3p Der1p complex (PAS_chr3_1093_ERADM_sec_Ubc6p_Ubc7p_Hrd1p_Hrd3p_Der1p_complex)
   PAS_chr3_1093_M9_misf_G4 => PAS_chr3_1093_M9_misf_G5  (endoplasmic reticulum)

14091. PAS chr3 1093 M9 ERADM2 sec Ubc6p Ubc7p Doa10p complex (PAS_chr3_1093_ERADM2_sec_Ubc6p_Ubc7p_Doa10p_complex)
   PAS_chr3_1093_M9_misf_G4 => PAS_chr3_1093_M9_misf_G5  (endoplasmic reticulum)

14092. PAS chr3 1093 M9 cycle accumulation (PAS_chr3_1093_cycle_accumulation)
   PAS_chr3_1093_M9_misf => PAS_chr3_1093_M9_misf2  (endoplasmic reticulum)

14093. PAS chr3 1093 M9 cycle accumulation sec acc kar2p complex (PAS_chr3_1093_cycle_accumulation_sec_acc_Kar2p_complex)
   200 ATP + 200 H2O + PAS_chr3_1093_M9_misf2 => 200 ADP + 200 Phosphate + 200 H+ + PAS_chr3_1093_M9_misfolding_acc  (endoplasmic reticulum)

14094. PAS_chr3_1099_Post_translation_PSTA_sec_RAC_complex
   PAS_chr3_1099_peptide => PAS_chr3_1099_translocate_1  (cytoplasm)

14095. PAS_chr3_1099_Post_translation_PSTA_sec_Ssa1_Ydj1_Snl1_complex
   H2O + ATP + PAS_chr3_1099_translocate_1 => H+ + Phosphate + ADP + PAS_chr3_1099_translocate_2  (cytoplasm)

14096. PAS_chr3_1099_Post_translation_PSTA_sec_SEC61SEC63C_complex
   PAS_chr3_1099_translocate_2 => PAS_chr3_1099_translocate_3  (cytoplasm)

14097. PAS_chr3_1099_ERNG_NG_OSTC_complex ER N-glycosylation (PAS_chr3_1099_ERNG_NG_sec_OSTC_complex)
   (Glc)3(GlcNAc)2(Man)9(PP-Dol)1 + PAS_chr3_1099 => Dolichyl phosphate + PAS_chr3_1099_G3M9  (endoplasmic reticulum)

14098. PAS_chr3_1099_ERNG_FLI_NG_Cwh41p_complex ER Glycan trimming I (PAS_chr3_1099_ERNG_FLI_NG_sec_Cwh41p_complex)
   H2O + PAS_chr3_1099_G3M9 => D-Glucose + PAS_chr3_1099_G2M9  (endoplasmic reticulum)

14099. PAS_chr3_1099_ERNG_FLII_NG_Rot2p_complex ER Glycan trimming II (PAS_chr3_1099_ERNG_FLII_NG_sec_Rot2p_complex)
   H2O + PAS_chr3_1099_G2M9 => D-Glucose + PAS_chr3_1099_G1M9  (endoplasmic reticulum)